Nucleotide interconversion in Helicobacter pylori HLJHP256
Subsystem of AGORA2 Helicobacter pylori HLJHP256, a genome-scale metabolic model of Helicobacter pylori HLJHP256, version 2.01. It holds 53 reactions and 30 genes.
Reactions are grouped by the subsystem they have in other AGORA2 strains.

reaction | equation | compartment | EC | gene rule | PMID
23PDE2: 2,3-Cyclic UMP 3-nucleotidohydrolase | 2,3-cyclic UMP(1-) + Water -> 3-UMP(2-) + proton | cytoplasm | 3.1.4.16 | WP_017281518.1 or B441_RS0103020 | -
23PDE4: 2,3-Cyclic CMP 3-nucleotidohydrolase | 2,3-Cyclic CMP + Water -> 3-cmp + proton | cytoplasm | 3.1.4.16 | B441_RS0103020 or WP_017281518.1 | -
23PDE7: 2,3-Cyclic AMP 3-nucleotidohydrolase | 2,3-Cyclic AMP + Water -> 3-AMP(2-) + proton | cytoplasm | 3.1.4.16 | B441_RS0103020 or WP_017281518.1 | -
23PDE9: 2,3-Cyclic GMP 3-nucleotidohydrolase | 2,3-Cyclic GMP + Water -> 3-GMP + proton | cytoplasm | 3.1.4.16 | WP_017281518.1 or B441_RS0103020 | -
ADK1: Adenylate Kinase | AMP + ATP <-> 2 ADP | cytoplasm | 2.7.4.3 | 1214221.3.71_17.peg | -
ADK2: adenylate kinase (Inorganic triphosphate) | AMP + triphosphate(5-) <-> ADP + Diphosphate | cytoplasm | 2.7.4.3 | B441_RS0100515 or WP_017281167.1 | -
ADK3: Adentylate Kinase (GTP) | AMP + GTP <-> ADP + GDP | cytoplasm | 2.7.4.10, 2.7.4.4 | 1214221.3.71_17.peg | -
ADNK1: Adenosine Kinase | Adenosine + ATP -> ADP + AMP + proton | cytoplasm | 2.7.1.20, 2.7.1.74 | WP_017282135.1 or B441_RS0107295 | -
AP4AH: Ap4A hydrolase | P(1),P(4)-bis(5-adenosyl) tetraphosphate(4-) + Water -> 2 ADP + 2 proton | cytoplasm | 3.6.1.41 | WP_017281258.1 | -
BPNT: 3, 5-Bisphosphate Nucleotidase | Water + adenosine 3,5-bismonophosphate(4-) -> AMP + hydrogenphosphate | cytoplasm | 3.1.3.7, 3.1.3.97 | - | -
CYTK1: Cytidylate Kinase (CMP) | ATP + CMP <-> ADP + CDP | cytoplasm | 2.7.4.14, 2.7.4.25 | - | -
ADK5: adenylate kinase (CTP) | AMP + CTP <-> ADP + CDP | cytoplasm | - | 1214221.3.71_17.peg | -
NDPK3: Nucleoside-Diphosphate Kinase (ATP:CDP) | ATP + CDP <-> ADP + CTP | cytoplasm | 2.7.4.6 | B441_RS0102565 or ndk [WP_000813730.1] | -
DCTPD2: dCTP deaminase | CTP + Water + proton -> Ammonium + UTP | cytoplasm | 3.5.4.13 | B441_RS0106240 or WP_017281975.1 | -
CTPS1: CTP Synthase (NH3) | ATP + Ammonium + UTP -> ADP + CTP + 2 proton + hydrogenphosphate | cytoplasm | 6.3.4.2 | B441_RS0101800 | -
NDPK2: Nucleoside-Diphosphate Kinase (ATP:UDP) | ATP + UDP <-> ADP + UTP | cytoplasm | 2.7.4.6 | 1214221.3.477_16.peg | -
UTPATPT: Uridine triphosphate:AMP phosphotransferase | AMP + UTP <-> ADP + UDP | cytoplasm | 2.7.4.10 | 1214221.3.71_17.peg | -
RNDR3: Ribonucleoside-Diphosphate Reductase (CDP) | CDP + Reduced thioredoxin -> dCDP + Water + Oxidized thioredoxin | cytoplasm | 1.17.4.1 | B441_RS0106200 or B441_RS0100225 | -
ADK8: adenylate kinase (dCTP) | AMP + dCTP <-> ADP + dCDP | cytoplasm | - | 1214221.3.71_17.peg | -
NDPK7: Nucleoside-Diphosphate Kinase (ATP:dCDP) | ATP + dCDP <-> ADP + dCTP | cytoplasm | 2.7.4.6 | B441_RS0102565 or ndk [WP_000813730.1] | -
DCTPD: dCTP deaminase | dCTP + Water + proton -> dUTP + Ammonium | cytoplasm | 3.5.4.13 | WP_017281975.1 or B441_RS0106240 | -
ADK11: adenylate kinase (dUTP) | AMP + dUTP <-> ADP + dUDP | cytoplasm | - | 1214221.3.71_17.peg | -
NDPK6: Nucleoside-Diphosphate Kinase (ATP:dUDP) | ATP + dUDP <-> ADP + dUTP | cytoplasm | 2.7.4.6 | B441_RS0102565 or ndk [WP_000813730.1] | -
URIDK3: ATP:dUMP Phosphotransferase | ATP + dUMP <-> ADP + dUDP | cytoplasm | 3.2.1.18 | gmk [WP_000551231.1] or B441_RS0101940 or WP_000289737.1 | -
DGK1: Deoxyguanylate Kinase (dGMP:ATP) | ATP + dGMP <-> ADP + dGDP | cytoplasm | 2.7.4.12, 2.7.4.13, 2.7.4.8 | B441_RS0101940 or gmk [WP_000551231.1] or B441_RS0101940 or gmk [WP_000551231.1] | -
ADK9: adenylate kinase (dGTP) | AMP + dGTP <-> ADP + dGDP | cytoplasm | - | 1214221.3.71_17.peg | -
NDPK5: Nucleoside-Diphosphate Kinase (ATP:dGDP) | ATP + dGDP <-> ADP + dGTP | cytoplasm | 2.7.4.6 | B441_RS0102565 or ndk [WP_000813730.1] | -
DURIPP: Deoxyuridine Phosphorylase | Deoxyuridine + hydrogenphosphate <-> 2-Deoxy-D-ribose 1-phosphate + uracil | cytoplasm | 2.4.2.1, 2.4.2.2, 2.4.2.3, 2.4.2.4 | B441_RS0105720 or WP_017281679.1 or WP_017281896.1 or WP_000725399.1 | -
NDPK1: Nucleoside-Diphosphate Kinase (ATP:GDP) | ATP + GDP <-> ADP + GTP | cytoplasm | 2.7.4.6 | B441_RS0102565 or ndk [WP_000813730.1] | -
NDPK10: Nucleoside-Diphosphate Kinase (ATP:DIDP) | ATP + dIDP <-> ADP + dITP(4-) | cytoplasm | 2.7.4.6 | ndk [WP_000813730.1] | -
NDPK9: Nucleoside-Diphosphate Kinase (ATP:IDP) | ATP + IDP(3-) <-> ADP + ITP(3-) | cytoplasm | 2.7.4.6 | B441_RS0102565 or ndk [WP_000813730.1] | -
NPPH: ATP:nucleoside-phosphate phosphotransferase | ATP + Nucleoside phosphate <-> ADP + Nucleoside diphosphate | cytoplasm | - | B441_RS0101940 or gmk [WP_000551231.1] | -
PPGPPDP: guanosine-3,5-bis(diphosphate) 3-diphosphatase | Water + Guanosine 3,5-bis(diphosphate) -> GDP + Diphosphate | cytoplasm | 3.1.7.2 | B441_RS0107585 | -
PUNP1: Purine-Nucleoside Phosphorylase (Adenosine) | Adenosine + hydrogenphosphate <-> Adenine + alpha-D-Ribose 1-phosphate | cytoplasm | 2.4.2.1 | B441_RS0105720 or WP_017281679.1 or WP_017281896.1 or WP_000725399.1 | -
PUNP7: Purine-Nucleoside Phosphorylase (Xanthosine) | hydrogenphosphate + xanthosine <-> alpha-D-Ribose 1-phosphate + Xanthine | cytoplasm | 2.4.2.-, 2.4.2.1 | B441_RS0105720 or WP_017281679.1 or WP_000725399.1 or WP_017281896.1 | -
RNDR1: Ribonucleoside-Diphosphate Reductase (ADP) | ADP + Reduced thioredoxin -> dADP + Water + Oxidized thioredoxin | cytoplasm | 1.17.4.1 | B441_RS0106200 or B441_RS0100225 | -
ADK7: adenylate kinase (dATP) | AMP + dATP <-> ADP + dADP | cytoplasm | - | 1214221.3.71_17.peg | -
GK2: guanylate kinase (GMPdATP) | dATP + GMP <-> dADP + GDP | cytoplasm | 2.7.4.8 | gmk [WP_000551231.1] or B441_RS0101940 | -
NDPK8: Nucleoside-Diphosphate Kinase (ATP:dADP) | ATP + dADP <-> ADP + dATP | cytoplasm | 2.7.4.6 | B441_RS0102565 or ndk [WP_000813730.1] | -
r0345: ATP:AMP Phosphotransferase Ec:2.7.4.11 | ATP + dAMP(2-) <-> ADP + dADP | cytoplasm | 2.7.4.11 | B441_RS0100515 or WP_017281167.1 | -
RNDR2: Ribonucleoside-Diphosphate Reductase (GDP) | GDP + Reduced thioredoxin -> dGDP + Water + Oxidized thioredoxin | cytoplasm | 1.17.4.1 | B441_RS0106200 or B441_RS0100225 | -
RNDR4: Ribonucleoside-Diphosphate Reductase (UDP) | Reduced thioredoxin + UDP -> dUDP + Water + Oxidized thioredoxin | cytoplasm | 1.17.4.1 | B441_RS0106200 or B441_RS0100225 | -
SADT: Sulfate Adenylyltransferase | ATP + proton + sulfate -> 5-adenylyl sulfate(2-) + Diphosphate | cytoplasm | 2.7.7.4 | 1214221.3.1410_11.peg | -
TMDS: Thymidylate Synthase | dUMP + 5,10-Methylenetetrahydrofolate -> 7,8-Dihydrofolate + dTMP | cytoplasm | 2.1.1.45 | - | -
DTMPK: DTMP Kinase | ATP + dTMP -> ADP + dTDP | cytoplasm | 2.7.4.12, 2.7.4.13, 2.7.4.9 | B441_RS0104335 or WP_000289737.1 | -
ADK10: adenylate kinase (dTTP) | AMP + dTTP <-> ADP + dTDP | cytoplasm | - | 1214221.3.71_17.peg | -
NDPK4: Nucleoside-Diphosphate Kinase (ATP:dTDP) | ATP + dTDP <-> ADP + dTTP | cytoplasm | 2.7.4.6 | B441_RS0102565 or ndk [WP_000813730.1] | -
UMPK: UMP Kinase | ATP + UMP <-> ADP + UDP | cytoplasm | 2.7.4.14, 2.7.4.22, 2.7.4.4 | WP_017281167.1 or B441_RS0100515 or B441_RS0101940 or gmk [WP_000551231.1] | -
ADSS: Adenylosuccinate Synthase | L-aspartate + GTP + IMP -> N6-(1,2-Dicarboxyethyl)-AMP + GDP + 2 proton + hydrogenphosphate | cytoplasm | 6.3.4.4 | 1214221.3.421.peg | -
GK1: Guanylate Kinase (GMP:ATP) | ATP + GMP <-> ADP + GDP | cytoplasm | 2.7.4.8 | B441_RS0101940 or gmk [WP_000551231.1] or B441_RS0101940 or gmk [WP_000551231.1] | -
GMPR: GMP Reductase | GMP + 2 proton + Nicotinamide adenine dinucleotide phosphate - reduced -> IMP + Nicotinamide adenine dinucleotide phosphate + Ammonium | cytoplasm | 1.7.1.7 | 1214221.3.1370.peg | -
IMPD: IMP Dehydrogenase | Water + IMP + Nicotinamide adenine dinucleotide -> proton + Nicotinamide adenine dinucleotide - reduced + Xanthosine 5-phosphate | cytoplasm | 1.1.1.205 | 1214221.3.1238_19.peg | -
GMPS2: GMP Synthase | ATP + L-glutamine + Water + Xanthosine 5-phosphate -> AMP + L-glutamate + GMP + 2 proton + Diphosphate | cytoplasm | 6.3.5.2 | 1214221.3.1393_17.peg | -